Exchange and demand reactions in Companilactobacillus paralimentarius
Subsystem of Lactobacillus paralimentarius strain KACC 16343 (Tjmoutinho/Lactobacillus), a genome-scale metabolic model of Companilactobacillus paralimentarius. It holds 91 reactions.

Boundary reactions, extracellular, both ways: H+; L-methionine R-oxide; Pb; L-alanylglycine; ala-L-Thr-L; ala-L-glu-L; Salicin; Cd2+; GLUM; D-Fructose; Glycerol-3-phosphate; H2O; L-Glutamate; Na+; Cu2+; D-Mannitol; Cys-Gly; GLCN; NH3; L-Arginine; Ornithine; Maltose; Glycerol; Gly-Met; Phosphate; L-Methionine; Zn2+; ala-L-asp-L; Sucrose; Dulcose; Gly-Phe; Xylose; D-Methionine; N-Acetyl-D-glucosamine; Butyro-betaine; Gly-Cys; Ursin; XAN; Gly-Gln; Sorbitol; Mg; D-Mannose; Thyminose; L-Lactate; L-Lysine; BET; Gly-Tyr; fe3; Mn2+; Co2+; ARSENOBETAINE; L-Methionine S-oxide; Hg2+; Ala-Leu; gly-asp-L; D-Glucose; TRHL; D-Ribose; HYXN; crotonobetaine; gly-pro-L; Gly-Leu; O2; gly-glu-L; Ala-Gln; Uracil; met-L-ala-L; gly-asn-L; K+; Ala-His; CELB; CO2; dGTP; L-Tryptophan; Ca2+; GTP; NADP; Riboflavin; Dephospho-CoA; Sulfate; ocdca; Cl-; L-Valine; Heme; L-Isoleucine; CoA; Thiamin; Folate; Menaquinone 7; Spermidine.

Boundary reactions, cytosol, both ways: Biomass.